One subsystem of Model Exported from COBRA Toolbox (emilpaulitz/PCM), a genome-scale metabolic model of an organism or community that the file does not name: 113 reactions and 9 genes.

1. t_CLT
   gamma-L-Glutamyl-L-cysteine [chloroplast] -> gamma-L-Glutamyl-L-cysteine [cytosol]

2. glycolate transporter
   Glycolate [chloroplast] <-> Glycolate [cytosol] + photorespiration exchange constraint [chloroplast]

3. glycerate transporter
   Glycerate [chloroplast] <-> D-glycerate [cytosol] + photorespiration exchange constraint [chloroplast]

4. t_MEX
   Maltose [chloroplast] -> Maltose [cytosol]

5. t_PPT
   Orthophosphate [chloroplast] + Phosphoenolpyruvate [cytosol] <-> Orthophosphate [cytosol] + Phosphoenolpyruvate [chloroplast]

6. t_XPT_E4P
   Orthophosphate [chloroplast] + D-Erythrose 4-phosphate [cytosol] -> Orthophosphate [cytosol] + Erythrose 4-phosphate [chloroplast]

7. t_XPT_R5P
   Orthophosphate [chloroplast] + D-Ribulose 5-phosphate [cytosol] -> Orthophosphate [cytosol] + Ribulose 5-phosphate [chloroplast]

8. t_XPT_X5P
   Orthophosphate [chloroplast] + D-Xylulose 5-phosphate [cytosol] -> Orthophosphate [cytosol] + Xylulose 5-phosphate [chloroplast]

9. t_pGlcT
   Glucose [chloroplast] -> Glucose [cytosol]

10. AC diffusion
   Acetate [cytosol] <-> Acetate [chloroplast]

11. Brittle1 protein transporter
   Adenosine 5-monophosphate [chloroplast] -> Adenosine 5-monophosphate [cytosol]

12. NAD transporter
   Adenosine 5-monophosphate [chloroplast] + NAD+ [cytosol] <-> NAD+ [chloroplast] + Adenosine 5-monophosphate [cytosol]

13. Brittle1 protein transporter
   Adenosine 5-diphosphate [chloroplast] -> Adenosine 5-diphosphate [cytosol]

14. t_NTT
   Adenosine 5-triphosphate [cytosol] + Adenosine 5-diphosphate [chloroplast] <-> Adenosine 5-triphosphate [chloroplast] + Adenosine 5-diphosphate [cytosol]

15. Brittle1 protein transporter
   Adenosine 5-triphosphate [chloroplast] -> Adenosine 5-triphosphate [cytosol]

16. Import Pi
   3 Adenosine 5-triphosphate [cytosol] + 3 H2O, water [cytosol] -> 3 Adenosine 5-diphosphate [cytosol] + Orthophosphate [chloroplast] + 2 Orthophosphate [cytosol] + 3 H+, proton [chloroplast]

17. NAD transporter
   Adenosine 5-diphosphate [chloroplast] + NAD+ [cytosol] <-> NAD+ [chloroplast] + Adenosine 5-diphosphate [cytosol]

18. transport, PC
   H+, proton [cytosol] <-> H+, proton [chloroplast]

19. Tr_Pyr_H_hc
   H+, proton [cytosol] + Pyruvate [cytosol] <-> Pyruvate [chloroplast] + H+, proton [chloroplast]

20. Tr_Pyr_Mal_hc
   Pyruvate [chloroplast] + Malate [cytosol] <-> Malate [chloroplast] + Pyruvate [cytosol]

21. t_DiT1
   alpha-Ketoglutarate, 2-Oxoglutarate [cytosol] + Malate [chloroplast] -> alpha-Ketoglutarate, 2-Oxoglutarate [chloroplast] + Malate [cytosol]

22. t_DiT2
   Glutamate [chloroplast] + Malate [cytosol] -> Glutamate [cytosol] + Malate [chloroplast]

23. Glu importer
   Glutamate [cytosol] -> Glutamate [chloroplast]

24. t_DiT1b
   Oxaloacetate [cytosol] + Malate [chloroplast] -> Oxaloacetate [chloroplast] + Malate [cytosol]

25. Nucleotide transporter
   Adenosine 5-triphosphate [cytosol] + Adenosine 5-diphosphate [chloroplast] + Orthophosphate [chloroplast] -> Adenosine 5-triphosphate [chloroplast] + Adenosine 5-diphosphate [cytosol] + Orthophosphate [cytosol]

26. transport, CAs
   N-Carbamoyl-L-aspartate [chloroplast] <-> N-Carbamoyl-L-aspartate [cytosol] + Pyrimidine (precursor) ex-/import pseudo metabolite [chloroplast]

27. transport, Uracil
   H+, proton [cytosol] + Uracil [cytosol] + Pyrimidine (precursor) ex-/import pseudo metabolite [chloroplast] -> H+, proton [chloroplast] + Uracil [chloroplast]
   Genes: ATZin9_5G12440

28. transport, CMP
   Cytidine 5-monophosphate [chloroplast] <-> Cytidine 5-monophosphate [cytosol]

29. CO2 diffusion
   CO2, carbon dioxide [cytosol] <-> CO2, carbon dioxide [chloroplast]

30. transport, Coenzyme-A
   CoA [cytosol] <-> CoA [chloroplast]

31. transport, CTP
   Cytidine triphosphate [cytosol] <-> Cytidine triphosphate [chloroplast]

32. Fum exporter
   Fumarate [chloroplast] -> Fumarate [cytosol]

33. transport, GDP
   Guanosine diphosphate [cytosol] <-> Guanosine diphosphate [chloroplast]

34. G6P exporter
   Orthophosphate [chloroplast] + beta-D-glucose 6-phosphate [cytosol] -> Orthophosphate [cytosol] + beta-D-glucose 6-phosphate [chloroplast]

35. transport, GTP
   Guanosine triphosphate [cytosol] <-> Guanosine triphosphate [chloroplast]

36. H2O diffusion
   H2O, water [cytosol] <-> H2O, water [chloroplast]

37. H2S diffusion
   Hydrosulfide [cytosol] <-> Hydrosulfide [chloroplast]

38. H-Cys exporter
   Homocysteine [chloroplast] -> Homocysteine [cytosol]

39. transport, MOB
   3-Methyl-2-oxobutanoate [chloroplast] <-> 3-Methyl-2-oxobutanoate [cytosol]

40. transport, NAR
   Nicotinic acid ribonucleotide [chloroplast] <-> Nicotinic acid ribonucleotide [cytosol]

41. NAD transporter
   NAD+ [cytosol] <-> NAD+ [chloroplast]

42. NO2 transporter
   Nitrite [cytosol] -> Nitrite [chloroplast]

43. O2 diffusion
   O2, oxygen [cytosol] <-> O2, oxygen [chloroplast]

44. Phe exporter
   Phenylalanine [chloroplast] -> Phenylalanine [cytosol]

45. Polyol transporter 5
   D-Ribose [cytosol] -> D-Ribose [chloroplast]

46. PRPP exporter
   5-Phosphoribosyl 1-pyrophosphate [chloroplast] -> 5-Phosphoribosyl 1-pyrophosphate [cytosol]

47. Ser exporter
   Serine [chloroplast] -> Serine [cytosol]

48. SO4 diffusion
   Sulfate [cytosol] <-> Sulfate [chloroplast]

49. TP/Pi translocator
   Orthophosphate [cytosol] + Glyceraldehyde 3-phosphate [chloroplast] <-> Orthophosphate [chloroplast] + Glyceraldehyde 3-phosphate [cytosol]

50. TP/Pi translocator
   Orthophosphate [cytosol] + Dihydroxyacetone phosphate [chloroplast] <-> Orthophosphate [chloroplast] + Dihydroxyacetone phosphate [cytosol]

51. transport, dAD
   (R)-N6-dihydrolipoyl-L-lysyl-(protein) [cytosol] <-> (R)-N6-dihydrolipoyl-L-lysyl-(protein) [chloroplast]

52. transport, SA
   Shikimate [chloroplast] <-> Shikimate [cytosol]

53. Lys exporter
   Lysine [chloroplast] -> Lysine [cytosol]

54. ABC Acyl Transporter D family member 2, chloroplastic
   [FA0705] CoA 16:0 [Palmitoyl-CoA] [outerChloroplastEnvelopeMembrane] -> [FA0705] CoA 16:0 [Palmitoyl-CoA] [cytosol]
   Genes: ATZin9_1G50440

55. ABC Acyl Transporter D family member 2, chloroplastic
   [FA0705] CoA 18:0 [Stearoyl-CoA] [outerChloroplastEnvelopeMembrane] -> [FA0705] CoA 18:0 [Stearoyl-CoA] [cytosol]
   Genes: ATZin9_1G50440

56. ABC Acyl Transporter D family member 2, chloroplastic
   [FA0705] CoA 18:1(9Z) [Oleoyl-CoA] [outerChloroplastEnvelopeMembrane] -> [FA0705] CoA 18:1(9Z) [Oleoyl-CoA] [cytosol]
   Genes: ATZin9_1G50440

57. protein FATTY ACID EXPORT 1, chloroplastic
   [FA0101] FA 16:0 [chloroplast] -> [FA0101] FA 16:0 [outerChloroplastEnvelopeMembrane]
   Genes: ATZin9_3G52400

58. protein FATTY ACID EXPORT 1, chloroplastic
   [FA0101] FA 18:0 [chloroplast] -> [FA0101] FA 18:0 [outerChloroplastEnvelopeMembrane]
   Genes: ATZin9_3G52400

59. Protein FATTY ACID EXPORT 1, chloroplastic
   [FA0101] FA 18:1(9Z) [chloroplast] -> [FA0101] FA 18:1(9Z) [outerChloroplastEnvelopeMembrane]
   Genes: ATZin9_3G52400

60. transport, PC
   [GP0101] PC(16:0/18:2(9Z,12Z)) [cytosol] <-> [GP0101] PC(16:0/18:2(9Z,12Z)) [outerChloroplastEnvelopeMembrane]

61. transport, PC
   [GP0101] PC(18:1(9Z)_18:2(9Z,12Z)) [cytosol] <-> [GP0101] PC(18:1(9Z)_18:2(9Z,12Z)) [outerChloroplastEnvelopeMembrane]

62. transport, PC
   [GP0101] PC(18:2(9Z,12Z)/18:2(9Z,12Z)) [cytosol] <-> [GP0101] PC(18:2(9Z,12Z)/18:2(9Z,12Z)) [outerChloroplastEnvelopeMembrane]

63. transport, PA
   [GP1001] PA(16:0/18:2(9Z,12Z)), eukaryotic [outerChloroplastEnvelopeMembrane] -> [GP1001] PA(16:0/18:2(9Z,12Z)), eukaryotic [chloroplastMembrane]
   Genes: ATZin9_1G28240 and At1g27695 and ATZin9_1G57790 and At3g06960 and ATZin9_3G29570

64. transport, PA
   [GP1001] PA(18:1(9Z)_18:2(9Z,12Z)) [outerChloroplastEnvelopeMembrane] -> [GP1001] PA(18:1(9Z)_18:2(9Z,12Z)) [chloroplastMembrane]
   Genes: ATZin9_1G28240 and At1g27695 and ATZin9_1G57790 and At3g06960 and ATZin9_3G29570

65. transport, PA
   [GP1001] PA(18:2(9Z,12Z)/18:2(9Z,12Z)) [outerChloroplastEnvelopeMembrane] -> [GP1001] PA(18:2(9Z,12Z)/18:2(9Z,12Z)) [chloroplastMembrane]
   Genes: ATZin9_1G28240 and At1g27695 and ATZin9_1G57790 and At3g06960 and ATZin9_3G29570

66. fatty acid binding proteins
   [FA0705] CoA 18:2(9Z,12Z) [Linoleoyl-CoA] [chloroplastMembrane] -> [FA0705] CoA 18:2(9Z,12Z) [Linoleoyl-CoA] [cytosol]
   Genes: ATZin9_1G50440

67. fatty acid binding proteins
   [FA0705] CoA 18:3(9Z,12Z,15Z) [Linolenoyl-CoA] [chloroplastMembrane] -> [FA0705] CoA 18:3(9Z,12Z,15Z) [Linolenoyl-CoA] [cytosol]
   Genes: ATZin9_1G50440

68. transport, beta-GG
   3-beta-D-Galactosyl-sn-glycerol [chloroplast] <-> 3-beta-D-Galactosyl-sn-glycerol [cytosol]

69. transport, OPDA
   [FA0201] FA 18:4;O [(15Z)-12-Oxophyto-10,15-dienoate] [chloroplastMembrane] <-> [FA0201] FA 18:4;O [(15Z)-12-Oxophyto-10,15-dienoate] [cytosol]

70. transport, tRNA
   tRNA(Glu) [cytosol] <-> tRNA(Glu) [chloroplast]

71. adomet / adohcy exchange
   S-Adenosylmethionine [chloroplast] + Adenosylhomocysteine [cytosol] <-> Adenosylhomocysteine [chloroplast] + S-Adenosylmethionine [cytosol]
   Note: see doi.org/10.1104/pp.106.086975 , doi.org/10.3389/fpls.2021.643403

72. Ammonia transporter
   Ammonia [cytosol] -> Ammonia [chloroplast]

73. Xanthoxin transporter, precursor for ABA production
   Xanthoxin [chloroplast] -> Xanthoxin [cytosol]
   Note: 10.1073/pnas.2502160122

74. p-ABA transporter, precursor for THF production
   4-Aminobenzoate; p-ABA [chloroplast] -> 4-Aminobenzoate; p-ABA [cytosol] + THF biosynthesis ex-/import constraint [chloroplast]
   Note: 10.1111/j.1399-3054.2006.00587.x

75. Tr_THF
   5,6,7,8-Tetrahydrofolate [cytosol] + THF biosynthesis ex-/import constraint [chloroplast] <-> 5,6,7,8-Tetrahydrofolate [chloroplast]
   Note: 10.1111/j.1399-3054.2006.00587.x

76. trans-zeatin riboside transporter, precursor for zeatin/cytokininin production
   trans-Zeatin riboside [chloroplast] -> trans-Zeatin riboside [cytosol]

77. riboflavin transporter
   Riboflavin [chloroplast] -> Riboflavin [cytosol]
   Note: Riboflavin produced in chloroplasts and metabolized in plastid, cytosol, mitochondrion according to Sandoval et al 2008 ( 10.1074/jbc.M803416200 )

78. 2-Oxoglutaramate transporter
   2-Oxoglutaramate [cytosol] -> 2-Oxoglutaramate [chloroplast]

79. 2-Oxosuccinamate transporter
   2-Oxosuccinamate [cytosol] -> 2-Oxosuccinamate [chloroplast]

80. Transport of Deoxycytidine from rest of the cell
   Deoxycytidine [cytosol] -> Deoxycytidine [chloroplast]
   Note: Cytidine synthesis occurs in the cytosol exclusively, but the reactions downstream are identified in chloroplast

81. Transport of dCMP from rest of the cell
   dCMP [cytosol] -> dCMP [chloroplast]
   Note: Cytidine synthesis occurs in the cytosol exclusively, but the reactions downstream are identified in chloroplast

82. Sucrose transporter
   Sucrose [cytosol] -> Sucrose [chloroplast]
   Genes: At5g59250

83. 3-Aminopropanal transporter
   3-Aminopropanal [cytosol] -> 3-Aminopropanal [chloroplast]
   Note: Uniprot information of subcellular localization of enzymes producing or consuming 3-Aminopropanal

84. Transport of Lactoylglutathione to rest of the cell
   (R)-S-Lactoylglutathione [chloroplast] -> (R)-S-Lactoylglutathione [cytosol]
   Note: Evidence for production exists (Q8W593); further pathway unclear; export for metabolism in mitochondria

85. Transport of Methylglyoxal from rest of the cell
   Methylglyoxal [cytosol] -> Methylglyoxal [chloroplast]
   Note: There is evidence for de-toxification of Methylglyoxal, so add import

86. Transport of alpha,alpha-Trehalose to rest of the cell
   alpha,alpha-Trehalose [chloroplast] -> alpha,alpha-Trehalose [cytosol]

87. Transport of GDP-L-fucose to rest of the cell
   GDP-L-fucose [chloroplast] -> GDP-L-fucose [cytosol]
   Note: required for cell wall biosynthesis doi.org/10.1104/pp.103.022368

88. Transport of Octanoic acid to rest of the cell
   Octanoic acid [chloroplast] -> Octanoic acid [cytosol]
   Note: Evidence for enzymes producing is there, but furhter fate is unclear

89. Transport of Decanoic acid to rest of the cell
   Decanoic acid [chloroplast] -> Decanoic acid [cytosol]
   Note: Evidence for enzymes producing is there, but furhter fate is unclear

90. Transport of Dodecanoic acid to rest of the cell
   Dodecanoic acid [chloroplast] -> Dodecanoic acid [cytosol]
   Note: Evidence for enzymes producing is there, but furhter fate is unclear

91. Transport of Tetradecanoic acid to rest of the cell
   Tetradecanoic acid [chloroplast] -> Tetradecanoic acid [cytosol]
   Note: Evidence for enzymes producing is there, but furhter fate is unclear

92. Transport of 9beta-Pimara-7,15-diene to rest of the cell
   9beta-Pimara-7,15-diene [chloroplast] -> 9beta-Pimara-7,15-diene [cytosol]
   Note: precursor for oryzallexins, but further pathway's sub-cellular localization unknown doi.org/10.1111/j.1365-313x.2010.04408.x

93. Transport of Sandaracopimaradiene to rest of the cell
   (+)-Sandaracopimaradiene [chloroplast] -> (+)-Sandaracopimaradiene [cytosol]
   Note: precursor for oryzallexins, but further pathway's sub-cellular localization unknown dx.doi.org/10.1104/pp.111.187518

94. Transport of ent-Isokaurene to rest of the cell
   ent-Isokaurene [chloroplast] -> ent-Isokaurene [cytosol]
   Note: Diterpene synthesized in chloroplasts, but further pathway's sub-cellular localization unknown 10.1016/j.febslet.2011.09.038

95. Transport of primary fluorescent chlorophyll catabolite to rest of the cell
   Primary fluorescent chlorophyll catabolite [chloroplast] -> Primary fluorescent chlorophyll catabolite [cytosol]

96. Transport of ent-kaurene to rest of the cell
   ent-Kaurene [chloroplast] -> ent-Kaurene [cytosol]

97. Transport of alpha-Tocopherol to rest of the cell
   alpha-Tocopherol [chloroplast] -> alpha-Tocopherol [cytosol]

98. Transport of Pyridoxal phosphate; vitamin B6 from rest of the cell
   Pyridoxal phosphate [cytosol] -> Pyridoxal phosphate [chloroplast]
   Note: Biosynthesis is cytosolic (doi.org/10.1073/pnas.0506228102) but B6 and enzymes interconverting its vitamers have been found in chloroplasts (e.g. doi.org/10.1016/j.plaphy.2010.10.003)

99. Diffusion of selenate (analogously to SO4)
   Selenate [cytosol] <-> Selenate [chloroplast]

100. Transport of Selenohomocysteine
   Selenohomocysteine [chloroplast] -> Selenohomocysteine [cytosol]

101. Choline transporter
   Choline [cytosol] -> Choline [chloroplast]
   Note: 10.1006/MBEN.2000.0158

102. transport of tryptophan
   L-Tryptophan [chloroplast] -> Melatonin biosynthesis ex-/import constraint [chloroplast] + L-Tryptophan [cytosol]

103. transport of serotonin
   Melatonin biosynthesis ex-/import constraint [chloroplast] + Serotonin [cytosol] -> Serotonin [chloroplast]

104. transport of 5-methoxytryptamine
   Melatonin biosynthesis ex-/import constraint [chloroplast] + 5-Methoxytryptamine [cytosol] -> 5-Methoxytryptamine [chloroplast]

105. transport of N-Acetylserotonin
   N-Acetylserotonin [chloroplast] -> Melatonin precursor export pseudo metabolite [chloroplast] + N-Acetylserotonin [cytosol]

106. transport of melatonin
   Melatonin [chloroplast] -> Melatonin precursor export pseudo metabolite [chloroplast] + Melatonin [cytosol]

107. CO diffusion of the chloroplast
   CO [chloroplast] -> CO [cytosol]
   Note: Unclear fate; let CO be exported

108. Transport of Putrescine to rest of the cell
   Putrescine [chloroplast] -> Putrescine [cytosol]
   Note: Necessary based on enzymes producing/consuming putrescine

109. Transport of Succinate to rest of the cell
   Succinate [chloroplast] -> Succinate [cytosol]
   Note: Fate of succinate in chloroplasts of plants is unknown; export it

110. Transport of myo-Inositol to rest of the cell
   myo-Inositol [chloroplast] -> myo-Inositol [cytosol]
   Note: Known to be shared in the whole plant doi.org/10.1105/tpc.10.5.753 doi.org/10.1111/j.1365-3040.1996.tb00023.x

111. t TPT DAP
   Orthophosphate [cytosol] + Dihydroxyacetone phosphate [chloroplast] + 3-Phosphoglycerate [cytosol] -> Orthophosphate [chloroplast] + Dihydroxyacetone phosphate [cytosol] + 3-Phosphoglycerate [chloroplast]

112. TP/Pi translocator
   Orthophosphate [cytosol] + 3-Phosphoglycerate [chloroplast] <-> Orthophosphate [chloroplast] + 3-Phosphoglycerate [cytosol]

113. t TPT G3P
   Orthophosphate [cytosol] + Glyceraldehyde 3-phosphate [chloroplast] + 3-Phosphoglycerate [cytosol] -> Orthophosphate [chloroplast] + Glyceraldehyde 3-phosphate [cytosol] + 3-Phosphoglycerate [chloroplast]

Genes: ATZin9_5G12440, ATZin9_1G50440, ATZin9_3G52400, ATZin9_1G28240, At1g27695, ATZin9_1G57790, At3g06960, ATZin9_3G29570, At5g59250

Subsystem: transport